One subsystem of Brevibacterium_linens_Metacyc (JunGeng/Microbiota-D3), a genome-scale metabolic model of Brevibacterium linens: 3 reactions and 5 genes.

1. glycolate dehydrogenase;glycolate oxidase, EC 1.1.99.14
   an oxidized electron carrier + glycolate → A(H2) + glyoxylate  (system)
   Genes: WP_062860365.1 or WP_062861142.1 or WP_062862693.1

2. glyoxylate carboligase, EC 4.1.1.47
   2 glyoxylate + H+ → CO2 + tartronate semialdehyde  (system)
   Genes: WP_062861130.1

3. glycerate 2-kinase, EC 2.7.1.165
   ATP + (R)-glycerate → 2-phospho-D-glycerate + ADP + H+  (system)
   Genes: WP_082819538.1

Genes: WP_062861130.1, WP_062860365.1, WP_062861142.1, WP_062862693.1, WP_082819538.1

Subsystem: glycolate and glyoxylate degradation I